AGORA2 Clostridium botulinum CDC66177: Vitamin B12 metabolism
Organism: Clostridium botulinum CDC66177
31 reactions and 32 genes.

1. Cobinamide adenyltransferase (CBIAT), EC 2.5.1.17
   ATP + Cobinamide + H+ ⇌ Adenosyl cobinamide + triphosphate(5-)  (cytosol)
   Genes: B710_RS0106150

2. Adenosyl cobinamide kinase (ADOCBIK), EC 2.7.1.156
   Adenosyl cobinamide + ATP → Adenosyl cobinamide phosphate + ADP + H+  (cytosol)
   Genes: B710_RS0106145 or (B710_RS0106365 or WP_017352779.1)

3. Adenosyl cobinamide phosphate guanyltransferase (ACBIPGT), EC 2.7.1.156
   Adenosyl cobinamide phosphate + GTP + H+ → Adenosine-GDP-cobinamide + Diphosphate  (cytosol)
   Genes: 1221327.3.1148_35.peg

4. Adenosylcobalamin 5-phosphate synthase (ADOCBLS), EC 3.1.3.73
   Adenosine-GDP-cobinamide + N1-(alpha-D-ribosyl)-5,6-dimethylbenzimidazole → Adenosylcobalamin + GMP + H+  (cytosol)
   Genes: 1221327.3.1147_37.peg

5. Adenosyl cobinamide kinase (GTP) (ADOCBIK2), EC 2.7.1.156
   Adenosyl cobinamide + GTP → Adenosyl cobinamide phosphate + GDP + H+  (cytosol)
   Genes: B710_RS0106145 or (WP_017352779.1 or B710_RS0106365)

6. NADH cobIIalamin oxidoreductase (CBL2D), EC 1.16.1.4
   2 Cob(I)alamin + H+ + NAD+ ⇌ 2 Cob(II)alamin + NADH  (cytosol)
   Genes: B710_RS0116095 or B710_RS0104225

7. precorrin-3B C17-methyltransferase (CPC3MT), EC 2.1.1.131
   S-Adenosyl-L-methionine + cobalt-precorrin 3 → S-Adenosyl-L-homocysteine + cobalt-precorrin 4  (cytosol)
   Genes: 1221327.3.1155_9.peg or 1221327.3.1156_9.peg

8. S adenosyl L methionine precorrin 1 C methyltransferase (P1CM)
   S-Adenosyl-L-methionine + Precorrin 1 ⇌ S-Adenosyl-L-homocysteine + dihydrosirohydrochlorin  (cytosol)
   Genes: B710_RS0106050

9. S adenosyl L methionine uroporphyrinogen III C methyltransferase (UPP3MT3)
   S-Adenosyl-L-methionine + Uroporphyrinogen III ⇌ S-Adenosyl-L-homocysteine + H+ + Precorrin 1  (cytosol)
   Genes: B710_RS0106050

10. precorrin-2 C20-methyltransferase (PC20M), EC 2.1.1.130
   S-Adenosyl-L-methionine + dihydrosirohydrochlorin → S-Adenosyl-L-homocysteine + H+ + Precorrin 3 A  (cytosol)
   Genes: 1221327.3.1158.peg

11. sirohydrochlorin dehydrogenase (NAD) (SHCHD2), EC 1.3.1.76, 2.1.1.107
   dihydrosirohydrochlorin + NAD+ → H+ + NADH + sirohydrochlorin  (cytosol)
   Genes: 1221327.3.1131_2.peg or 1221327.3.1133_1.peg

12. sirohydrochlorin cobaltochelatase, irreversible (SHCHCC2), EC 4.99.1.3
   Co2+ + sirohydrochlorin → cobalt-precorrin 2 + H+  (cytosol)
   Genes: 1221327.3.1128_3.peg or 1221327.3.1164_3.peg

13. sirohydrochlorin ferrochelatase (SHCHF), EC 2.1.1.107, 1.3.1.76, 4.99.1.4
   Fe2+ + sirohydrochlorin → 3 H+ + Siroheme  (cytosol)
   Genes: B710_RS0106225

14. Precorrin-5 C1-methyltransferase, step 2 (CPC5MT2)
   S-Adenosyl-L-methionine + Cobalt-precorrin-5b → S-Adenosyl-L-homocysteine + cobalt-precorrin 6  (cytosol)
   Genes: 1221327.3.1161_13.peg

15. precorrin-6A reductase (CPC6R), EC 1.3.1.54
   cobalt-precorrin 6 + H+ + NADPH → cobalt-dihydro-precorrin 6 + NADP+  (cytosol)
   Genes: 1221327.3.1154_15.peg

16. precorrin-6Y C5,15-methyltransferase (decarboxylating) (CPC6MT), EC 2.1.1.132
   2 S-Adenosyl-L-methionine + cobalt-dihydro-precorrin 6 → 2 S-Adenosyl-L-homocysteine + CO2 + cobalt-precorrin 8 + H+  (cytosol)
   Genes: 1221327.3.1160_21.peg

17. precorrin-8X methylmutase (CPC8MM), EC 5.4.1.2
   cobalt-precorrin 8 ⇌ Cobyrinate  (cytosol)
   Genes: 1221327.3.1162_24.peg

18. Cob(II)yrinate a,c-diamide synthase (glutamine-hydrolysing) (CYRDAS), EC 6.3.1.-
   2 ATP + Cobyrinate + 2 L-glutamine + H2O → 2 ADP + Cob(II)yrinate a,c diamide + 2 L-glutamate + H+ + Diphosphate  (cytosol)
   Genes: 1221327.3.1163_27.peg

19. Oxygen Independent coproporphyrinogen-III oxidase (CPPPGO2), EC 1.3.99.22
   2 S-Adenosyl-L-methionine + Coproporphyrinogen III → 2 CO2 + 2 5-Deoxyadenosine + 2 L-methionine + Protoporphyrinogen IX  (cytosol)

20. protoporphyrinogen oxidase (anaerobic) (PPPGO3), EC 1.3.3.4
   3 Fumarate + Protoporphyrinogen IX → Protoporphyrin + 3 Succinate  (cytosol)

21. cob(I)yrinic acid a,c-diamide adenosyltransferase (CYRDAAT), EC 2.5.1.17
   ATP + Cob(I)yrinate a,c diamide + H+ → Adenosyl cobyrinate diamide + triphosphate(5-)  (cytosol)
   Genes: 1221327.3.1149_29.peg or 1221327.3.2975_30.peg or 1221327.3.3103_31.peg

22. adenosylcobyric acid synthase (glutamine-hydrolysing) (ADCYRS), EC 6.3.5.10
   Adenosyl cobyrinate diamide + 4 ATP + 4 L-glutamine + 4 H2O → adenosyl-cobyric acid + 4 ADP + 4 L-glutamate + 4 H+ + 4 phosphate  (cytosol)
   Genes: 1221327.3.1142.peg

23. adenosylcobinamide-phosphate synthase (ADCPS2), EC 6.3.1.10
   adenosyl-cobyric acid + D-1-Aminopropan-2-ol O-phosphate + ATP → Adenosyl cobinamide phosphate + ADP + H+ + phosphate  (cytosol)
   Genes: 1221327.3.1144_33.peg

24. precorrin-3B C17-methyltransferase (PC17M), EC 2.1.1.131
   S-Adenosyl-L-methionine + Precorrin 3B → S-Adenosyl-L-homocysteine + 3 H+ + Precorrin 4  (cytosol)
   Genes: 1221327.3.1155_9.peg or 1221327.3.1156_9.peg

25. precorrin-4 C11-methyltransferase (PC11M), EC 2.1.1.133
   S-Adenosyl-L-methionine + Precorrin 4 → S-Adenosyl-L-homocysteine + H+ + Precorrin 5  (cytosol)
   Genes: 1221327.3.1157.peg

26. precorrin-6A reductase (PC6AR), EC 1.3.1.54
   H+ + NADPH + Precorrin 6A → NADP+ + Precorrin 6B  (cytosol)
   Genes: 1221327.3.1154_15.peg

27. precorrin-6Y C5,15-methyltransferase (decarboxylating) (PC6YM), EC 2.1.1.132
   2 S-Adenosyl-L-methionine + Precorrin 6B → 2 S-Adenosyl-L-homocysteine + CO2 + 2 H+ + Precorrin 8  (cytosol)
   Genes: 1221327.3.1159_17.peg

28. precorrin-8X methylmutase (PC8XM), EC 5.4.1.2
   H+ + Precorrin 8 → Hydrogenobyrinate  (cytosol)
   Genes: 1221327.3.1162_24.peg

29. Hydrogenobyrinate  <=> Hydrogenobyrinate a,c diamide (R05224), EC 6.3.5.9, 6.3.5.11
   2 ATP + 2 L-glutamine + H2O + Hydrogenobyrinate → 2 ADP + 2 L-glutamate + H+ + Hydrogenobyrinate a,c diamide + Diphosphate  (cytosol)
   Genes: 1221327.3.1163_27.peg

30. alpha-ribazole 5-phosphate phosphatase (RZ5PP), EC 3.1.3.-
   N1-(5-Phospho-alpha-D-ribosyl)-5,6-dimethylbenzimidazole + H2O → phosphate + N1-(alpha-D-ribosyl)-5,6-dimethylbenzimidazole  (cytosol)
   Genes: B710_RS0106130 or WP_017352748.1

31. threonine-phosphate decarboxylase (THRPD), EC 4.1.1.81
   H+ + L-Threonine O-3-phosphate → D-1-Aminopropan-2-ol O-phosphate + CO2  (cytosol)
   Genes: 1221327.3.1143.peg